One subsystem of 178339.10 (emmamglass/ProbioticsAndWomensHealth), a genome-scale metabolic model of Pauljensenia hongkongensis: 7 reactions and 5 genes.
The model file names no subsystems; reactions are grouped by the subsystem or pathway that their identifiers have in BiGG, VMH, KEGG or MetaCyc, so a group may be only a fragment of its pathway.
Gene identifiers with a prefix, such as air:NCTC12972_01244, appear to be sequence matches in KEGG and can belong to other species.

- 5-FU + 5-Deoxyribose-1-phosphate → Doxifluridine + Phosphate in the cytosol. 5'-deoxy-5-fluorouridine:phosphate deoxy-alpha-D-ribosyltransferase (EC 2.4.2.4), encoded by air:NCTC12972_01244.
- 5'-Deoxy-5-fluorocytidine + H2O + H+ ⇌ Doxifluridine + NH3 in the cytosol. 5'-deoxy-5-fluorocytidine aminohydrolase (EC 3.5.4.5), encoded by soo:FBF35_08375.
- deoxyribose-1-phosphate + 5-FU → Floxuridine + Phosphate in the cytosol. 5-fluorodeoxyuridine:phosphate deoxy-alpha-D-ribosyltransferase (EC 2.4.2.4), encoded by air:NCTC12972_01244.
- 6-Methylmercaptopurine + PRPP ⇌ 6-Methylthioinosine-5'-monophosphate + PPi + H+ in the cytosol. 6-Methylthiopurine 5'-Monophosphate Ribonucleotide:Diphosphate Phospho-D-Ribosyltransferase (EC 2.4.2.8), encoded by soo:FBF35_01575.
- Mercaptopurine + PRPP ⇌ 6-Thioinosine 5'-monophosphate + PPi + H+ in the cytosol. 6-Thioinosine 5'-Monophosphate:Diphosphate Phospho-D-Ribosyltransferase (EC 2.4.2.8), encoded by soo:FBF35_01575.
- 6-Thioinosine 5'-monophosphate + H2O + NAD ⇌ 6-Thioxanthine 5'-monophosphate + NADH + H+ in the cytosol. 6-thioinosine 5'-monophosphate:NAD+ oxidoreductase (EC 1.1.1.205), encoded by soo:FBF35_08410 or amy:ADJ76_00650.
- Thioguanine + PRPP ⇌ 6-Thioguanosine monophosphate + PPi + H+ in the cytosol. 6-Thioguanosine Monophosphate:Diphosphate Phospho-D-Ribosyltransferase (EC 2.4.2.8), encoded by soo:FBF35_01575.

Subsystem: Drug metabolism - other enzymes